One subsystem of SRR9274983.asm1 (Gibbons-Lab/2021_microbiome_course_data), a genome-scale metabolic model of an organism or community that the file does not name: 12 reactions and 15 genes.
The model file names no subsystems; reactions are grouped by the subsystem or pathway that their identifiers have in BiGG, VMH, KEGG or MetaCyc, so a group may be only a fragment of its pathway.

reaction | equation | compartment | EC | gene rule | PMID
L-arginine transport via ABC system | L-Arginine [extracellular space] + ATP [cytosol] + H2O [cytosol] -> ADP [cytosol] + L-Arginine [cytosol] + H+ [cytosol] + Phosphate [cytosol] | several | 3.6.3.21 | k141_105_25 or k141_120_58 or k141_163_4 or k141_53_33 or (k141_105_25 and k141_120_57) or (k141_105_24 and k141_105_25 and k141_120_57) | -
L-asparagine transport via ABC system | L-Asparagine [extracellular space] + ATP [cytosol] + H2O [cytosol] -> ADP [cytosol] + L-Asparagine [cytosol] + H+ [cytosol] + Phosphate [cytosol] | several | - | k141_105_25 or k141_120_58 or k141_163_4 or k141_53_33 | -
Glycine transport via ABC system | ATP [cytosol] + Glycine [extracellular space] + H2O [cytosol] -> ADP [cytosol] + Glycine [cytosol] + H+ [cytosol] + Phosphate [cytosol] | several | - | k141_105_25 or k141_120_58 or k141_163_4 or k141_53_33 | -
L-lysine transport via ABC system | ATP [cytosol] + H2O [cytosol] + L-Lysine [extracellular space] -> ADP [cytosol] + H+ [cytosol] + L-Lysine [cytosol] + Phosphate [cytosol] | several | 3.6.3.21 | k141_105_25 or k141_120_58 or k141_163_4 or k141_53_33 or k141_53_36 | -
NAabc | ATP [cytosol] + H2O [cytosol] + Sodium [extracellular space] -> ADP [cytosol] + H+ [cytosol] + Sodium [cytosol] + Phosphate [cytosol] | several | - | k141_132_16 or k141_76_71 | -
NO3abc | ATP [cytosol] + H2O [cytosol] + Nitrate [extracellular space] -> ADP [cytosol] + H+ [cytosol] + Nitrate [cytosol] + Phosphate [cytosol] | several | - | k141_53_60 | -
PHEabc | ATP [cytosol] + H2O [cytosol] + L-Phenylalanine [extracellular space] -> ADP [cytosol] + H+ [cytosol] + L-Phenylalanine [cytosol] + Phosphate [cytosol] | several | - | k141_105_25 or k141_120_58 or k141_163_4 or k141_53_33 | -
Raffinose transport via ABC system (import) | ATP [cytosol] + H2O [cytosol] + Raffinose [extracellular space] -> ADP [cytosol] + H+ [cytosol] + Phosphate [cytosol] + Raffinose [cytosol] | several | - | k141_124_4 | -
L-serine transport via ABC system | ATP [cytosol] + H2O [cytosol] + L-Serine [extracellular space] -> ADP [cytosol] + H+ [cytosol] + Phosphate [cytosol] + L-Serine [cytosol] | several | - | k141_105_25 or k141_120_58 or k141_163_4 or k141_53_33 | -
L-threonine transport via ABC system | ATP [cytosol] + H2O [cytosol] + L-Threonine [extracellular space] -> ADP [cytosol] + H+ [cytosol] + Phosphate [cytosol] + L-Threonine [cytosol] | several | - | k141_105_25 or k141_120_58 or k141_163_4 or k141_53_33 or (k141_0_15 and k141_0_16 and k141_0_17 and k141_0_18) | -
TRPabc | ATP [cytosol] + H2O [cytosol] + L-Tryptophan [extracellular space] -> ADP [cytosol] + H+ [cytosol] + Phosphate [cytosol] + L-Tryptophan [cytosol] | several | - | k141_105_25 or k141_120_58 or k141_163_4 or k141_53_33 | -
TYRabc | ATP [cytosol] + H2O [cytosol] + L-Tyrosine [extracellular space] -> ADP [cytosol] + H+ [cytosol] + Phosphate [cytosol] + L-Tyrosine [cytosol] | several | - | k141_105_25 or k141_120_58 or k141_163_4 or k141_53_33 | -

Genes: k141_105_25, k141_120_58, k141_163_4, k141_53_33, k141_120_57, k141_105_24, k141_53_36, k141_132_16, k141_76_71, k141_53_60, k141_124_4, k141_0_15, k141_0_16, k141_0_17, k141_0_18

Subsystem: ATP-driven transport